Cardiolipin Biosynthesis CL(i-12:0/i-17:0/a-15:0/a-21:0)[rac] (PW473715)

Organism: Homo sapiens
Category: Metabolic

Reactions among these elements
1. Dihydroxyacetone phosphate + NADH => Glycerol 3-phosphate + NAD; catalyst: Glycerol-3-phosphate dehydrogenase [NAD(+)], cytoplasmic (GPD1)
2. Isododecanoyl-CoA + Glycerol 3-phosphate => Coenzyme A + LysoPA(i-12:0/0:0); catalyst: Glycerol-3-phosphate acyltransferase (GPAM)
3. LysoPA(i-12:0/0:0) + Isoheptadecanoyl-CoA => PA(i-12:0/i-17:0) + Coenzyme A; catalyst: 1-Acyl-sn-glycerol-3-phosphate acyltransferase epsilon (AGPAT5)
4. Cytidine triphosphate + PA(i-12:0/i-17:0) => Pyrophosphate + CDP-DG(i-12:0/i-17:0); catalyst: Phosphatidate cytidylyltransferase 2 (CDS2)
5. CDP-DG(i-12:0/i-17:0) + Glycerol 3-phosphate => PGP(i-12:0/i-17:0) + Cytidine monophosphate; catalyst: CDP-diacylglycerol--glycerol-3-phosphate 3-phosphatidyltransferase, mitochondrial (PGS1)

Proteins
Glycerol-3-phosphate dehydrogenase [NAD(+)], cytoplasmic (GPD1, P21695); 1-Acyl-sn-glycerol-3-phosphate acyltransferase epsilon (AGPAT5, Q9NUQ2); Phosphatidate cytidylyltransferase 2 (CDS2, O95674); CDP-diacylglycerol--glycerol-3-phosphate 3-phosphatidyltransferase, mitochondrial (PGS1, Q32NB8); Phosphatidylglycerophosphatase and protein-tyrosine phosphatase 1 (PTPMT1, Q8WUK0); Cardiolipin synthase (CRLS1, Q9UJA2); Glycerol-3-phosphate acyltransferase

Genes in the diagram
GPAM

Metabolites
CDP-DG(a-15:0/a-21:0); CDP-DG(i-12:0/i-17:0); Coenzyme A; Cytidine monophosphate; Cytidine triphosphate; Dihydroxyacetone phosphate; Glycerol 3-phosphate; Hydrogen Ion; Isododecanoyl-CoA; Isoheptadecanoyl-CoA; LysoPA(i-12:0/0:0); NAD; NADH; PA(i-12:0/i-17:0); PG(16:0/16:0); PGP(i-12:0/i-17:0); Phosphate; Pyrophosphate; Water

Description
Cardiolipin (CL) is an important component of the inner mitochondrial membrane where it constitutes about 20% of the total lipid composition. It is essential for the optimal function of numerous enzymes that are involved in mitochondrial energy metabolism (Wikipedia). Cardiolipin biosynthesis occurs mainly in the mitochondria, but there also exists an alternative synthesis route for CDP-diacylglycerol that takes place in the endoplasmic reticulum. This second route may supplement this pathway. All membrane-localized enzymes are coloured dark green in the image. First, dihydroxyacetone phosphate (or glycerone phosphate) from glycolysis is used by the cytosolic enzyme glycerol-3-phosphate dehydrogenase [NAD(+)] to synthesize sn-glycerol 3-phosphate. Second, the mitochondrial outer membrane enzyme glycerol-3-phosphate acyltransferase esterifies an acyl-group to the sn-1 position of sn-glycerol 3-phosphate to form 1-acyl-sn-glycerol 3-phosphate (lysophosphatidic acid or LPA). Third, the enzyme 1-acyl-sn-glycerol-3-phosphate acyltransferase converts LPA into phosphatidic acid (PA or 1,2-diacyl-sn-glycerol 3-phosphate) by esterifying an acyl-group to the sn-2 position of the glycerol backbone. PA is then transferred to the inner mitochondrial membrane to continue cardiolipin synthesis. Fourth, magnesium-dependent phosphatidate cytidylyltransferase catalyzes the conversion of PA into CDP-diacylglycerol. Fifth, CDP-diacylglycerol--glycerol-3-phosphate 3-phosphatidyltransferase synthesizes phosphatidylglycerophosphate (PGP). Sixth, phosphatidylglycerophosphatase and protein-tyrosine phosphatase dephosphorylates PGP to form phosphatidylglycerol (PG). Last, cardiolipin synthase catalyzes the synthesis of cardiolipin by transferring a phosphatidyl group from a second CDP-diacylglycerol to PG. It requires a divalent metal cation cofactor.

References
PMID 16678169, PMID 21173190, PMID 22409430, PMID 16460752